One subsystem of Gut microbiome atlas model msp_0538, a genome-scale metabolic model of Phascolarctobacterium succinatutens (metagenomic species pangenome msp_0538): 7 reactions.
The model file names no subsystems; reactions are grouped by the subsystem or pathway that their identifiers have in BiGG, VMH, KEGG or MetaCyc, so a group may be only a fragment of its pathway.

- D-arabino-6-Phospho-hex-3-ulose <=> D-fructose-6-phosphate in the cytosol. rxn03644 (EC 5.-.-.-), no gene assigned.
- ATP + D-fructose-6-phosphate => ADP + D-fructose-1,6-bisphosphate in the cytosol. ATP:D-fructose-6-phosphate 1-phosphotransferase (EC 2.7.1.11), no gene assigned.
- H2O + D-fructose-1,6-bisphosphate => Phosphate + H+ + D-fructose-6-phosphate in the cytosol. D-Fructose-1,6-bisphosphate 1-phosphohydrolase (EC 3.1.3.11), no gene assigned.
- D-fructose-1,6-bisphosphate <=> Glycerone-phosphate + Glyceraldehyde3-phosphate in the cytosol. D-Fructose-1,6-bisphosphate D-glyceraldehyde-3-phosphate-lyase (EC 4.1.2.13), no gene assigned.
- Coenzyme F420 + H2 => Reduced coenzyme F420 in the cytosol. Hydrogen:(acceptor) oxidoreductase (EC 1.12.98.1), no gene assigned.
- H2O + Formylmethanofuran <=> Formate + Methanofuran in the cytosol. rxn07849 (EC 1.2.99.5), no gene assigned.
- NADP + Formate => NADPH + CO2 in the cytosol. Formate:NADP+ oxidoreductase (EC 1.2.1.43), no gene assigned.

Subsystem: Methane metabolism